Cardiolipin Biosynthesis CL(16:0/14:0/22:5(7Z,10Z,13Z,16Z,19Z)/14:0) (SMP0280186)

Organism: Mus musculus
Category: Metabolite Pathway / Metabolic

Summary
Cardiolipin (CL) is an important component of the inner mitochondrial membrane where it constitutes about 20% of the total lipid composition. It is essential for the optimal function of numerous enzymes that are involved in mitochondrial energy metabolism (Wikipedia). Cardiolipin biosynthesis occurs mainly in the mitochondria, but there also exists an alternative synthesis route for CDP-diacylglycerol that takes place in the endoplasmic reticulum. This second route may supplement this pathway. All membrane-localized enzymes are coloured dark green in the image. First, dihydroxyacetone phosphate (or glycerone phosphate) from glycolysis is used by the cytosolic enzyme glycerol-3-phosphate dehydrogenase [NAD(+)] to synthesize sn-glycerol 3-phosphate. Second, the mitochondrial outer membrane enzyme glycerol-3-phosphate acyltransferase esterifies an acyl-group to the sn-1 position of sn-glycerol 3-phosphate to form 1-acyl-sn-glycerol 3-phosphate (lysophosphatidic acid or LPA). Third, the enzyme 1-acyl-sn-glycerol-3-phosphate acyltransferase converts LPA into phosphatidic acid (PA or 1,2-diacyl-sn-glycerol 3-phosphate) by esterifying an acyl-group to the sn-2 position of the glycerol backbone. PA is then transferred to the inner mitochondrial membrane to continue cardiolipin synthesis. Fourth, magnesium-dependent phosphatidate cytidylyltransferase catalyzes the conversion of PA into CDP-diacylglycerol. Fifth, CDP-diacylglycerol--glycerol-3-phosphate 3-phosphatidyltransferase synthesizes phosphatidylglycerophosphate (PGP). Sixth, phosphatidylglycerophosphatase and protein-tyrosine phosphatase dephosphorylates PGP to form phosphatidylglycerol (PG). Last, cardiolipin synthase catalyzes the synthesis of cardiolipin by transferring a phosphatidyl group from a second CDP-diacylglycerol to PG. It requires a divalent metal cation cofactor.

References
PMID 3027100, PMID 3755721, PMID 3015943, PMID 1721057, PMID 16682971, PMID 16141072